Vitamin B6 metabolism in Corynebacterium diphtheriae NCTC 13129
Subsystem of 257309.4 (emmamglass/PATHGENN), a genome-scale metabolic model of Corynebacterium diphtheriae NCTC 13129. It holds 7 reactions and 4 genes.
The model file names no subsystems; reactions are grouped by the subsystem or pathway that their identifiers have in BiGG, VMH, KEGG or MetaCyc, so a group may be only a fragment of its pathway.
Identifiers like cdi:DIP1715 are KEGG genes, often of other species, which seem to stand in for this genome's matching genes.

1. Rxnbwi-11.D, EC 2.7.1.35
   Pyridoxal + ATP <-> Pyridoxal phosphate + ADP + H+  (cytosol)
   Genes: cdi:DIP1715

2. 2.7.1.35 (Plastidal), EC 2.7.1.-
   Pyridoxol + ATP <-> Pyridoxine phosphate + ADP + H+  (cytosol)
   Genes: cdi:DIP1715

3. 2.7.1.35 (Plastidal)
   PM + ATP <-> Pyridoxamine phosphate + ADP + H+  (cytosol)
   Genes: cdi:DIP1715

4. NAD-dependent threonine 4-phosphate dehydrogenase, EC 1.1.1.262
   4-(Phosphonooxy)-threonine + NAD <-> 2-Amino-3-oxo-4-phosphonooxybutyrate + NADH + H+  (cytosol)
   Genes: rhj:HZY79_12550

5. rxn05116
   H+ + 2-Amino-3-oxo-4-phosphonooxybutyrate -> 3-Amino-2-oxopropyl phosphate + CO2  (cytosol)
   Genes: rhj:HZY79_12550

6. O-Phospho-4-hydroxy-L-threonine phospho-lyase (adding water), EC 4.2.3.1
   H2O + 4-(Phosphonooxy)-threonine -> 4-Hydroxy-L-threonine + Phosphate  (cytosol)
   Genes: cdi:DIP1666

7. O-Phospho-4-hydroxy-L-threonine:2-oxoglutarate aminotransferase, EC 2.6.1.52
   4-(Phosphonooxy)-threonine + 2-Oxoglutarate <-> 2-Oxo-3-hydroxy-4-phosphobutanoate + L-Glutamate  (cytosol)
   Genes: cdi:DIP0784

Genes: cdi:DIP1715, rhj:HZY79_12550, cdi:DIP1666, cdi:DIP0784